A KEGG organism pathway
Organism: Brucella abortus BER (Prokaryotes > Bacteria > Alphaproteobacteria > Brucella)
The steps and any description are KEGG's general ones. This genome's genes are matched to them by orthology.

Genes
* ppk1 (DK51_704): polyphosphate kinase 1 [K00937; EC 2.7.4.1]
* pnp (DK51_1461): polyribonucleotide nucleotidyltransferase [K00962; EC 2.7.7.8]
* DK51_2030: poly A polymerase head domain protein [K00970; EC 2.7.7.19]
* eno (DK51_336): phosphopyruvate hydratase [K01689; EC 4.2.1.11]
* rho (DK51_1559): transcription termination factor Rho [K03628]
* hfq (DK51_355): host factor-I protein [K03666]
* dnaK (DK51_1500): molecular chaperone DnaK [K04043]
* groL (DK51_2437): chaperonin GroL [K04077; EC 5.6.1.7]
* DK51_1327: hypothetical protein [K05592; EC 5.6.2.7]
* DK51_552: ribonuclease, Rne/Rng family domain protein [K08300; EC 3.1.26.12]
* rppH (DK51_1776): putative (di)nucleoside polyphosphate hydrolase [K08311; EC 3.6.1.-]
* DK51_419: hypothetical protein [K11927; EC 5.6.2.7]
* rnr (DK51_2090): ribonuclease R [K12573; EC 3.1.13.1]
* DK51_640: ribonuclease J [K12574; EC 3.1.-.-]
* ppk2 (DK51_1129): polyphosphate kinase 2 [K22468; EC 2.7.4.34]

Name of this pathway: RNA degradation - Brucella abortus BER
KEGG pathway babs03018
Class: Genetic Information Processing > Folding, sorting and degradation

The correct processing, quality control and turnover of cellular RNA molecules are critical to many aspects in the expression of genetic information. In eukaryotes, two major pathways of mRNA decay exist and both pathways are initiated by poly(A) shortening of the mRNA. In the 5' to 3' pathway, this is followed by decapping which then permits the 5' to 3' exonucleolytic degradation of transcripts. In the 3' to 5' pathway, the exosome, a large multisubunit complex, plays a key role. The exosome exists in archaeal cells, too. In bacteria, endoribonuclease E, a key enzyme involved in RNA decay and processing, organizes a protein complex called degradosome. RNase E or R interacts with the phosphate-dependent exoribonuclease polynucleotide phosphorylase, DEAD-box helicases, and additional factors in the RNA-degrading complex.
